Polyketide sugar unit biosynthesis in Streptococcus suis (strain BM407)
Subsystem of Path2Models BMID000000141433, a genome-scale metabolic model of Streptococcus suis (strain BM407). It holds 4 reactions and 8 genes.
The model assigns no subsystems; reactions are grouped by the KEGG pathway of their KEGG reaction, so a group may be only a fragment of its pathway. Arrows are two-way because the pipeline did not curate directions.

1. dTDP-6-deoxy-L-talose:NADP+ 4-oxidoreductase (MNXR19172_i), EC 1.1.1.133, 1.1.1.134
   H(+) + dTDP-4-dehydro-6-deoxy-L-mannose(2-) + NADPH <=> NADP(+) + dTDP-6-deoxy-beta-L-mannose  (intracellular)
   Genes: rfbD or MetaCyc_GJD0_724_MONOMER
   KEGG R02776, R02777

2. dTDP-4-dehydro-6-deoxy-D-glucose 3,5-epimerase (MNXR20325_i), EC 5.1.3.13
   dTDP-4-dehydro-6-deoxy-L-mannose(2-) <=> dTDP-4-dehydro-6-deoxy-alpha-D-glucose  (intracellular)
   Genes: SSUBM407_RS03550 or MetaCyc_GJD0_721_MONOMER
   KEGG R06514

3. dTDPglucose 4,6-hydro-lyase (MNXR5009_i), EC 4.2.1.46
   H2O + dTDP-4-dehydro-6-deoxy-alpha-D-glucose <=> dTDP-alpha-D-glucose  (intracellular)
   Genes: rfbB or MetaCyc_GJD0_723_MONOMER
   KEGG R06513

4. dTTP:alpha-D-glucose-1-phosphate thymidylyltransferase (MNXR31449_i), EC 2.7.7.24, 2.7.7.33
   H(+) + diphosphate(3-) + dTDP-alpha-D-glucose <=> H(+) + dTTP(3-) + alpha-D-glucose 1-phosphate(2-)  (intracellular)
   Genes: rfbA or MetaCyc_GJD0_720_MONOMER
   KEGG R02328

Genes: rfbD, MetaCyc_GJD0_724_MONOMER, SSUBM407_RS03550, MetaCyc_GJD0_721_MONOMER, rfbB, MetaCyc_GJD0_723_MONOMER, rfbA, MetaCyc_GJD0_720_MONOMER